2775506928_genes (wtscott31/megasphaera-mjr8396c-gem): ATP biosynthesis
Organism: an organism or community that the file does not name
3 reactions and 4 genes.

- H2O + ATP → Phosphate + H+ + ADP in the cytosol. ATP phosphohydrolase (protein-secreting) (EC 7.1.2.2), encoded by 2776382210 or 2776381581 or 2776382163 or 2776383005. KEGG R00086; MetaNetX MNXR96131.
- Phosphate [cytosol] + ADP [cytosol] + 4 H+ [extracellular space] → H2O [cytosol] + 3 H+ [cytosol] + ATP [cytosol]. F(1)-ATPase (EC 7.1.2.2), encoded by 2776382210. MetaNetX MNXR96136.
- H2O [cytosol] + 2 H+ [cytosol] + ATP [cytosol] → Phosphate [cytosol] + ADP [cytosol] + 3 H+ [extracellular space]. ATP synthase (three protons for one ATP) (EC 7.1.2.2), encoded by 2776382210.